blankName (saracardoso/Metabolic_Models): Transport reactions (part 2 of 21)
Organism: Homo sapiens
4034 reactions and 586 genes.

- citrate [cytosol] + succinate [mitochondria] <-> citrate [mitochondria] + succinate [cytosol]. Mitochondrial Carrier (Mc) Tcdb:2.A.29.7.2, encoded by SLC25A1. PMID 14598172, 16919238, 17173541, 18406340, 8132483.
- citrate [mitochondria] + oxalate [cytosol] <-> citrate [cytosol] + oxalate [mitochondria]. Mitochondrial Carrier (Mc) Tcdb:2.A.29.7.2, encoded by SLC25A1. PMID 14598172, 16919238, 17173541, 18406340, 8132483.
- H+ [cytosol] + isocitrate [cytosol] + oxalate [mitochondria] -> H+ [mitochondria] + isocitrate [mitochondria] + oxalate [cytosol]. MAR06292, encoded by SLC25A1. PMID 14598172.
- isocitrate [mitochondria] + PEP [cytosol] <-> isocitrate [cytosol] + PEP [mitochondria]. MAR06297, encoded by SLC25A1. PMID 14598172.
- H+ [cytosol] + isocitrate [cytosol] + succinate [mitochondria] -> H+ [mitochondria] + isocitrate [mitochondria] + succinate [cytosol]. MAR06290, encoded by SLC25A1. PMID 14598172.
- isocitrate [mitochondria] + malate [cytosol] <-> isocitrate [cytosol] + malate [mitochondria]. Mitochondrial Carrier (Mc) Tcdb:2.A.29.7.2, encoded by SLC25A1. PMID 14598172, 16919238, 17173541, 18406340, 8132483.
- H+ [cytosol] + isocitrate [cytosol] + malate [mitochondria] -> H+ [mitochondria] + isocitrate [mitochondria] + malate [cytosol]. MAR06291, encoded by SLC25A1. PMID 14598172.
- isocitrate [mitochondria] + succinate [cytosol] <-> isocitrate [cytosol] + succinate [mitochondria]. Mitochondrial Carrier (Mc) Tcdb:2.A.29.7.2, encoded by SLC25A1. PMID 14598172, 16919238, 17173541, 18406340, 8132483.
- isocitrate [cytosol] <-> isocitrate [peroxisome]. MAR06986, no gene assigned.
- isocitrate [mitochondria] + oxalate [cytosol] <-> isocitrate [cytosol] + oxalate [mitochondria]. Mitochondrial Carrier (Mc) Tcdb:2.A.29.7.2, encoded by SLC25A1. PMID 14598172, 16919238, 17173541, 18406340, 8132483.
- isocitrate [extracellular] <-> isocitrate [cytosol]. Transport of Isocitrate, no gene assigned.
- cis-aconitate [cytosol] + H+ [cytosol] + oxalate [mitochondria] -> cis-aconitate [mitochondria] + H+ [mitochondria] + oxalate [cytosol]. MAR06296, encoded by SLC25A1. PMID 14598172.
- cis-aconitate [mitochondria] + succinate [cytosol] <-> cis-aconitate [cytosol] + succinate [mitochondria]. Mitochondrial Carrier (Mc) Tcdb:2.A.29.7.2, encoded by SLC25A1. PMID 14598172, 16919238, 17173541, 18406340, 8132483.
- cis-aconitate [cytosol] + H+ [cytosol] + malate [mitochondria] -> cis-aconitate [mitochondria] + H+ [mitochondria] + malate [cytosol]. MAR06295, encoded by SLC25A1. PMID 14598172.
- cis-aconitate [mitochondria] + malate [cytosol] <-> cis-aconitate [cytosol] + malate [mitochondria]. Mitochondrial Carrier (Mc) Tcdb:2.A.29.7.2, encoded by SLC25A1. PMID 14598172, 16919238, 17173541, 18406340, 8132483.
- cis-aconitate [mitochondria] + oxalate [cytosol] <-> cis-aconitate [cytosol] + oxalate [mitochondria]. Mitochondrial Carrier (Mc) Tcdb:2.A.29.7.2, encoded by SLC25A1. PMID 14598172, 16919238, 17173541, 18406340, 8132483.
- cis-aconitate [cytosol] + 3 Na+ [cytosol] -> 3 Na+ [extracellular] + cis-aconitate [extracellular]. Transport of Cis-Aconitate, Extracellular, no gene assigned. Closed in the default model.
- malate [mitochondria] + OAA [cytosol] -> malate [cytosol] + OAA [mitochondria]. MAR03949, no gene assigned. Closed in the default model.
- fumarate [cytosol] + malate [mitochondria] <-> fumarate [mitochondria] + malate [cytosol]. MAR04855, encoded by SLC25A11. PMID 14598172, 17173541, 18406340, 10585886, 4424886, 4441366, 5099217, 8329439.
- fumarate [cytosol] + succinate [mitochondria] <-> fumarate [mitochondria] + succinate [cytosol]. MAR04854, encoded by SLC25A10. PMID 14598172, 17173541, 18406340, 10585886, 4424886, 4441366, 5099217, 8329439.
- fumarate [cytosol] + thiosulfate [mitochondria] <-> fumarate [mitochondria] + thiosulfate [cytosol]. MAR06521, encoded by SLC25A10.
- fumarate [cytosol] + sulfite [mitochondria] <-> fumarate [mitochondria] + sulfite [cytosol]. MAR08741, encoded by SLC25A10.
- fumarate [cytosol] + sulfate [mitochondria] <-> fumarate [mitochondria] + sulfate [cytosol]. MAR08742, encoded by SLC25A10.
- 2 ATP [cytosol] + 2 H2O [cytosol] + sulfate [cytosol] -> 2 ADP [cytosol] + 2 H+ [cytosol] + 2 Pi [cytosol] + sulfate [extracellular]. MAR01913, no gene assigned. PMID 15297262. Closed in the default model.
- HCO3- [cytosol] + sulfate [extracellular] -> HCO3- [extracellular] + sulfate [cytosol]. MAR01914, encoded by SLC26A3 or SLC26A8 or SLC26A1 or SLC26A7 or SLC26A2 or SLC26A9 or SLC26A11. PMID 12759755. Closed in the default model.
- glycoursodeoxycholate [extracellular] + HCO3- [cytosol] + S-glutathionyl-2-4-dinitrobenzene [cytosol] <-> glycoursodeoxycholate [cytosol] + HCO3- [extracellular] + S-glutathionyl-2-4-dinitrobenzene [extracellular]. MAR06084, encoded by SLCO1A2 and SLCO1B3. PMID 11076394, 11076396, 14579113.
- 20-hydroxy-arachidonate [cytosol] + HCO3- [extracellular] + S-glutathionyl-2-4-dinitrobenzene [extracellular] -> 20-hydroxy-arachidonate [extracellular] + HCO3- [cytosol] + S-glutathionyl-2-4-dinitrobenzene [cytosol]. MAR06143, encoded by SLCO1B1. PMID 14579113, 11076396. Closed in the default model.
- HCO3- [cytosol] + taurocholate [extracellular] -> HCO3- [extracellular] + taurocholate [cytosol]. MAR01878, encoded by SLCO1A2 or SLCO4A1 or SLCO1B3 or SLCO1B1. Closed in the default model.
- 20-hydroxy-arachidonate [cytosol] + HCO3- [extracellular] + S-glutathionyl-ethacrynic acid [extracellular] -> 20-hydroxy-arachidonate [extracellular] + HCO3- [cytosol] + S-glutathionyl-ethacrynic acid [cytosol]. MAR06144, encoded by SLCO1B1. PMID 14579113, 11076396. Closed in the default model.
- HCO3- [cytosol] + noradrenaline [extracellular] + S-glutathionyl-2-4-dinitrobenzene [cytosol] -> HCO3- [extracellular] + noradrenaline [cytosol] + S-glutathionyl-2-4-dinitrobenzene [extracellular]. MAR01899, encoded by SLC7A9 or SLCO1A2 or SLCO1B3. PMID 14579113. Closed in the default model.
- GSH [cytosol] + HCO3- [cytosol] + LTD4 [extracellular] <-> GSH [extracellular] + HCO3- [extracellular] + LTD4 [cytosol]. MAR06219, encoded by SLCO2A1. PMID 11076394, 11076396, 14579113.
- 20-hydroxy-arachidonate [cytosol] + GSH [extracellular] + HCO3- [extracellular] -> 20-hydroxy-arachidonate [extracellular] + GSH [cytosol] + HCO3- [cytosol]. MAR06220, encoded by SLCO2A1. PMID 11076394, 11076396, 14579113. Closed in the default model.
- ATP [cytosol] + GSH [cytosol] + H2O [cytosol] -> ADP [cytosol] + GSH [mitochondria] + H+ [cytosol] + Pi [cytosol]. MAR08771, no gene assigned. Closed in the default model.
- GSH [cytosol] + HCO3- [cytosol] + histamine [extracellular] -> GSH [extracellular] + HCO3- [extracellular] + histamine [cytosol]. MAR04436, encoded by SLCO1A2 and SLCO1B3. PMID 14579113. Closed in the default model.
- HCO3- [extracellular] + PEP [cytosol] <-> HCO3- [cytosol] + PEP [extracellular]. Transport of Phosphoenolpyruvate (EC 1.5.1.2), no gene assigned.
- HCO3- [cytosol] + noradrenaline [extracellular] + S-glutathionyl-ethacrynic acid [cytosol] -> HCO3- [extracellular] + noradrenaline [cytosol] + S-glutathionyl-ethacrynic acid [extracellular]. MAR01900, encoded by SLC7A9 or SLCO1A2 or SLCO1B3. PMID 14579113. Closed in the default model.
- 3alpha,12alpha-dihydroxy-5beta-cholanate [cytosol] + HCO3- [extracellular] -> HCO3- [cytosol] + 3alpha,12alpha-dihydroxy-5beta-cholanate [extracellular]. Transport of Deoxycholate, Antiport with Bicarbonate, no gene assigned. PMID 9334206. Closed in the default model.
- HCO3- [cytosol] + serotonin [extracellular] + S-glutathionyl-2-4-dinitrobenzene [cytosol] -> HCO3- [extracellular] + serotonin [cytosol] + S-glutathionyl-2-4-dinitrobenzene [extracellular]. MAR01902, encoded by SLC7A9 or SLCO1A2 or SLCO1B3. PMID 14579113. Closed in the default model.
- HCO3- [extracellular] + taurodeoxycholate [cytosol] <-> HCO3- [cytosol] + taurodeoxycholate [extracellular]. Transport of Taurodeoxycholate, Antiport with Bicarbonate, no gene assigned. PMID 9334206.
- HCO3- [cytosol] + serotonin [extracellular] + S-glutathionyl-ethacrynic acid [cytosol] -> HCO3- [extracellular] + serotonin [cytosol] + S-glutathionyl-ethacrynic acid [extracellular]. MAR01903, encoded by SLC7A9 or SLCO1A2 or SLCO1B3. PMID 14579113. Closed in the default model.
- HCO3- [extracellular] + 5beta-cholestane-3alpha,7alpha,12alpha,24s,25-pentol [cytosol] <-> HCO3- [cytosol] + 5beta-cholestane-3alpha,7alpha,12alpha,24s,25-pentol [extracellular]. Transport of 5Beta-Cholestane-3Alpha, 7Alpha, 12Alpha, 24S, 25-Pentol, Atiport with Bicarbonate, no gene assigned. PMID 9334206.
- acetylcholine [extracellular] + glutathionyl-leukotriene C4 [cytosol] + HCO3- [cytosol] -> acetylcholine [cytosol] + glutathionyl-leukotriene C4 [extracellular] + HCO3- [extracellular]. MAR01904, encoded by SLC7A9 or SLCO1A2 or SLCO1B3. PMID 14579113. Closed in the default model.
- acetylcholine [cytosol] -> acetylcholine [extracellular]. MAR06245, encoded by SLC22A2 or SLC22A3 or SLC22A1. PMID 12883891. Closed in the default model.
- acetylcholine [extracellular] + HCO3- [cytosol] + S-glutathionyl-2-4-dinitrobenzene [cytosol] -> acetylcholine [cytosol] + HCO3- [extracellular] + S-glutathionyl-2-4-dinitrobenzene [extracellular]. MAR01905, encoded by SLC7A9 or SLCO1A2 or SLCO1B3. PMID 14579113. Closed in the default model.
- 3 acetylcholine [cytosol] + 2 ATP [cytosol] + 2 H2O [cytosol] -> 3 acetylcholine [extracellular] + 2 ADP [cytosol] + 2 H+ [cytosol] + 2 Pi [cytosol]. MAR07681, encoded by SLC18A3. Closed in the default model.
- acetylcholine [extracellular] + HCO3- [cytosol] + S-glutathionyl-ethacrynic acid [cytosol] -> acetylcholine [cytosol] + HCO3- [extracellular] + S-glutathionyl-ethacrynic acid [extracellular]. MAR01906, encoded by SLC7A9 or SLCO1A2 or SLCO1B3. PMID 14579113. Closed in the default model.
- acetylcholine [cytosol] -> acetylcholine [nucleus]. MAR08363, no gene assigned. Closed in the default model.
- acetylcholine [cytosol] + ATP [cytosol] + H2O [cytosol] -> acetylcholine [extracellular] + ADP [cytosol] + H+ [cytosol] + Pi [cytosol]. Acetylcholine Secretion via Secretory Vesicle (ATP Driven), encoded by SLC18A3. PMID 12827358, 15383652. Closed in the default model.
- acetylcholine [extracellular] + GSH [cytosol] + HCO3- [cytosol] -> acetylcholine [cytosol] + GSH [extracellular] + HCO3- [extracellular]. MAR06216, encoded by SLCO1A2 and SLCO1B3. PMID 14579113. Closed in the default model.
- HCO3- [extracellular] + malonate [cytosol] -> HCO3- [cytosol] + malonate [extracellular]. Malonate Transport, Antiport with Bicarbonate, no gene assigned. PMID 3627105. Closed in the default model.
- dopamine [extracellular] + glutathionyl-leukotriene C4 [cytosol] + HCO3- [cytosol] -> dopamine [cytosol] + glutathionyl-leukotriene C4 [extracellular] + HCO3- [extracellular]. MAR01907, encoded by SLC7A9 or SLCO1A2 or SLCO1B3. PMID 14579113. Closed in the default model.
- dopamine [cytosol] <-> dopamine [extracellular]. MAR06732, encoded by SLC22A2 or SLC22A3 or SLC29A4 or SLC22A1. PMID 12883891.
- dopamine [extracellular] + HCO3- [cytosol] + S-glutathionyl-2-4-dinitrobenzene [cytosol] -> dopamine [cytosol] + HCO3- [extracellular] + S-glutathionyl-2-4-dinitrobenzene [extracellular]. MAR01908, encoded by SLC7A9 or SLCO1A2 or SLCO1B3. PMID 14579113. Closed in the default model.
- 2 ATP [cytosol] + 3 dopamine [cytosol] + 2 H2O [cytosol] -> 2 ADP [cytosol] + 3 dopamine [extracellular] + 2 H+ [cytosol] + 2 Pi [cytosol]. MAR07636, encoded by SLC18A1 or SLC18A2. Closed in the default model.
- dopamine [extracellular] + HCO3- [cytosol] + S-glutathionyl-ethacrynic acid [cytosol] -> dopamine [cytosol] + HCO3- [extracellular] + S-glutathionyl-ethacrynic acid [extracellular]. MAR01909, encoded by SLC7A9 or SLCO1A2 or SLCO1B3. PMID 14579113. Closed in the default model.
- ATP [cytosol] + dopamine [cytosol] + H2O [cytosol] -> ADP [cytosol] + dopamine [extracellular] + H+ [cytosol] + Pi [cytosol]. Secretion of Dopamine via Secretory Vesicle (ATP Driven) (EC 2.1.1.6), encoded by SLC18A1 or SLC18A2. PMID 12827358, 15383652. Closed in the default model.
- dopamine [extracellular] + GSH [cytosol] + HCO3- [cytosol] -> dopamine [cytosol] + GSH [extracellular] + HCO3- [extracellular]. MAR06217, encoded by SLCO1A2 and SLCO1B3. PMID 14579113. Closed in the default model.
- dopamine [extracellular] + 2 Na+ [extracellular] -> dopamine [cytosol] + 2 Na+ [cytosol]. MAR06733, encoded by SLC6A2 or SLC6A3. Closed in the default model.
- dopamine [extracellular] + Na+ [extracellular] -> dopamine [cytosol] + Na+ [cytosol]. MAR09614, encoded by SLC6A3. Closed in the default model.
- dopamine [extracellular] + H+ [extracellular] -> dopamine [cytosol] + H+ [cytosol]. Dopa Transport by Ent4, encoded by SLC29A4. Closed in the default model.
- glutathionyl-leukotriene C4 [cytosol] + HCO3- [cytosol] + histamine [extracellular] -> glutathionyl-leukotriene C4 [extracellular] + HCO3- [extracellular] + histamine [cytosol]. MAR04433, encoded by SLCO1A2 and SLCO1B3. PMID 14579113. Closed in the default model.
- histamine [cytosol] -> histamine [extracellular]. MAR04999, encoded by SLC22A2 or SLC22A3 or SLC22A1. PMID 12883891. Closed in the default model.
- HCO3- [cytosol] + histamine [extracellular] + S-glutathionyl-2-4-dinitrobenzene [cytosol] -> HCO3- [extracellular] + histamine [cytosol] + S-glutathionyl-2-4-dinitrobenzene [extracellular]. MAR04434, encoded by SLCO1A2 and SLCO1B3. PMID 14579113. Closed in the default model.
- 2 ATP [cytosol] + 2 H2O [cytosol] + 3 histamine [cytosol] -> 2 ADP [cytosol] + 2 H+ [cytosol] + 3 histamine [extracellular] + 2 Pi [cytosol]. MAR07633, encoded by SLC18A1 or SLC18A2.
- HCO3- [cytosol] + histamine [extracellular] + S-glutathionyl-ethacrynic acid [cytosol] -> HCO3- [extracellular] + histamine [cytosol] + S-glutathionyl-ethacrynic acid [extracellular]. MAR04435, encoded by SLCO1A2 and SLCO1B3. PMID 14579113. Closed in the default model.
- ATP [cytosol] + H2O [cytosol] + histamine [cytosol] -> ADP [cytosol] + H+ [cytosol] + histamine [extracellular] + Pi [cytosol]. Histamine Secretion via Secretory Vesicle (ATP Driven) (EC 2.7.1.1), encoded by SLC18A1 or SLC18A2. PMID 12827358, 15383652. Closed in the default model.
- histamine + SAM -> H+ + SAH + N-methylhistamine in the extracellular. S-Adenosyl-L-Methionine:Histamine N-Tele-Methyltransferase, Extracellular, encoded by HNMT. PMID 12358773.
- 2 HCO3- [cytosol] + sulfate [extracellular] -> 2 HCO3- [extracellular] + sulfate [cytosol]. MAR04946, encoded by SLC26A3 or SLC26A8 or SLC26A1 or SLC26A7 or SLC26A2 or SLC26A9 or SLC26A11. PMID 12759755. Closed in the default model.
- chloride [extracellular] + 2 sulfate [cytosol] -> chloride [cytosol] + 2 sulfate [extracellular]. MAR06530, encoded by SLC26A6.
- 2 Na+ [extracellular] + sulfate [extracellular] -> 2 Na+ [cytosol] + sulfate [cytosol]. MAR07699, encoded by SLC13A1 or SLC13A4. Closed in the default model.
- succinate [cytosol] + sulfate [mitochondria] <-> succinate [mitochondria] + sulfate [cytosol]. MAR04863, encoded by SLC25A10. PMID 14598172, 10585886, 4424886, 4441366, 5099217, 8329439.
- succinate [cytosol] + sulfite [mitochondria] <-> succinate [mitochondria] + sulfite [cytosol]. MAR04864, encoded by SLC25A10. PMID 14598172, 10585886, 4424886, 4441366, 5099217, 8329439.
- Na+ [cytosol] + sulfite [cytosol] <-> Na+ [extracellular] + sulfite [extracellular]. MAR03951, no gene assigned.
- methylmalonate [cytosol] + sulfite [extracellular] -> sulfite [cytosol] + methylmalonate [extracellular]. Transport of Methylmalonate, Antiport with Sulphite, no gene assigned. PMID 18213522. Closed in the default model.
- methylmalonate [cytosol] + thiosulfate [extracellular] <-> thiosulfate [cytosol] + methylmalonate [extracellular]. Transport of Methylmalonate, Antiport with Thio-Sulphate, no gene assigned. PMID 18213522.
- malate [cytosol] + thiosulfate [mitochondria] <-> malate [mitochondria] + thiosulfate [cytosol]. MAR06522, encoded by SLC25A10.
- malate [cytosol] + sulfate [mitochondria] <-> malate [mitochondria] + sulfate [cytosol]. MAR04867, encoded by SLC25A10. PMID 14598172, 10585886, 4424886, 4441366, 5099217, 8329439.
- malate [cytosol] + sulfite [mitochondria] <-> malate [mitochondria] + sulfite [cytosol]. MAR04868, encoded by SLC25A10. PMID 14598172, 10585886, 4424886, 4441366, 5099217, 8329439.
- 2 ferricytochrome C [mitochondria] + H2O [cytosol] + sulfite [cytosol] -> 2 ferrocytochrome C [mitochondria] + 2 H+ [cytosol] + sulfate [cytosol]. MAR04184 (EC 1.8.2.1), encoded by SUOX. PMID 17459792.
- malonate [cytosol] + sulfate [mitochondria] <-> malonate [mitochondria] + sulfate [cytosol]. MAR04871, encoded by SLC25A10. PMID 14598172, 10585886, 4424886, 4441366, 5099217, 8329439.
- malonate [cytosol] + sulfite [mitochondria] <-> malonate [mitochondria] + sulfite [cytosol]. MAR04872, encoded by SLC25A10. PMID 14598172, 10585886, 4424886, 4441366, 5099217, 8329439.
- sulfate [cytosol] <-> sulfate [lysosome]. MAR07770, no gene assigned.
- ATP [cytosol] + H2O [cytosol] + sulfate [cytosol] -> ADP [cytosol] + H+ [cytosol] + Pi [cytosol] + sulfate [extracellular]. Active Transport (EC 4.1.3.6), no gene assigned. PMID 15297262. Closed in the default model.
- 3 Na+ [extracellular] + sulfate [extracellular] -> 3 Na+ [cytosol] + sulfate [cytosol]. MAR07700, encoded by SLC13A1. Closed in the default model.
- sulfate [cytosol] + 5-hydroxyindoleacetate [extracellular] <-> 5-hydroxyindoleacetate [cytosol] + sulfate [extracellular]. Transport of 5-Hydroxyindoleacetate, encoded by SLC4A1.
- oxalate [cytosol] + 2 sulfate [extracellular] -> oxalate [extracellular] + 2 sulfate [cytosol]. MAR08736, encoded by SLC26A6.
- 2 HCO3- [cytosol] + oxalate [extracellular] -> 2 HCO3- [extracellular] + oxalate [cytosol]. MAR07902, encoded by SLC26A3 or SLC26A1 or SLC26A2. Closed in the default model.
- 2 chloride [extracellular] + oxalate [cytosol] -> 2 chloride [cytosol] + oxalate [extracellular]. MAR06531, encoded by SLC26A6.
- oxalate [cytosol] + Pi [mitochondria] -> oxalate [mitochondria] + Pi [cytosol]. MAR06331, encoded by SLC25A10. PMID 14598172, 10585886, 4424886, 4441366, 5099217, 8329439.
- sulfate [cytosol] + quinolinate [extracellular] <-> quinolinate [cytosol] + sulfate [extracellular]. Transport of Quinolinic Acid, encoded by SLC22A6.
- 2 H+ [extracellular] + sulfate [extracellular] -> 2 H+ [cytosol] + sulfate [cytosol]. MAR09590, encoded by SLC26A1 or SLC26A2. Closed in the default model.
- folate [extracellular] + sulfate [cytosol] -> folate [cytosol] + sulfate [extracellular]. Folate Transport by Oats, encoded by SLC22A7 or SLC22A8 or SLC22A11. Closed in the default model.
- methylmalonate [cytosol] + sulfate [extracellular] -> sulfate [cytosol] + methylmalonate [extracellular]. Transport of Methylmalonate, Antiport with Sulphate, no gene assigned. PMID 18213522. Closed in the default model.
- HCO3- [cytosol] + Na+ [cytosol] -> HCO3- [extracellular] + Na+ [extracellular]. MAR05432, encoded by SLC4A7.
- HCO3- [cytosol] + 2 Na+ [cytosol] -> HCO3- [extracellular] + 2 Na+ [extracellular]. MAR05448, encoded by SLC4A4 or SLC4A5. PMID 14722772. Closed in the default model.
- GSH [cytosol] + HCO3- [cytosol] + taurolithocholate [extracellular] -> GSH [extracellular] + HCO3- [extracellular] + taurolithocholate [cytosol]. MAR06061, encoded by SLCO1A2 and SLCO1B3. PMID 11076394, 11076396, 14579113. Closed in the default model.
- taurolithocholate [cytosol] -> taurolithocholate [peroxisome]. Transprot of Taurolithocholate, Peroxisomal, no gene assigned. Closed in the default model.
- glycolithocholate [extracellular] + GSH [cytosol] + HCO3- [cytosol] -> glycolithocholate [cytosol] + GSH [extracellular] + HCO3- [extracellular]. MAR06062, encoded by SLCO1A2 and SLCO1B3. PMID 11076394, 11076396, 14579113. Closed in the default model.
- GSH [cytosol] + HCO3- [cytosol] + ursodeoxycholate [extracellular] -> GSH [extracellular] + HCO3- [extracellular] + ursodeoxycholate [cytosol]. MAR06063, encoded by SLCO1A2 and SLCO1B3. PMID 11076394, 11076396, 14579113. Closed in the default model.
- ATP [cytosol] + H2O [cytosol] + ursodeoxycholate [cytosol] -> ADP [cytosol] + H+ [cytosol] + Pi [cytosol] + ursodeoxycholate [extracellular]. Transport of Bile Acid, Ursodeoxycholate, Active Transport, encoded by ABCC2 or ABCB11 or ABCC3 or ABCC4. PMID 19498215. Closed in the default model.
- HCO3- [cytosol] + S-glutathionyl-2-4-dinitrobenzene [cytosol] + ursodeoxycholate [extracellular] -> HCO3- [extracellular] + S-glutathionyl-2-4-dinitrobenzene [extracellular] + ursodeoxycholate [cytosol]. MAR06078, encoded by SLCO1A2 and SLCO1B3. PMID 11076394, 11076396, 14579113. Closed in the default model.
- HCO3- [cytosol] + S-glutathionyl-ethacrynic acid [cytosol] + ursodeoxycholate [extracellular] -> HCO3- [extracellular] + S-glutathionyl-ethacrynic acid [extracellular] + ursodeoxycholate [cytosol]. MAR06079, encoded by SLCO1A2 and SLCO1B3. PMID 11076394, 11076396, 14579113. Closed in the default model.
- HCO3- [cytosol] + ursodeoxycholate [extracellular] -> HCO3- [extracellular] + ursodeoxycholate [cytosol]. Ursodeoxycholic acid transport via bicarbonate countertransport, encoded by SLCO1B3 or SLCO1B1 or SLC51A or SLC51B. PMID 25210150, 26579438. Closed in the default model.
- 2 Na+ [extracellular] + ursodeoxycholate [extracellular] -> 2 Na+ [cytosol] + ursodeoxycholate [cytosol]. Ursodeoxycholic acid transport via sodium cotransport, encoded by SLC10A1 or SLC10A2. PMID 25210150, 26579438. Closed in the default model.
- GSH [cytosol] + HCO3- [cytosol] + tauroursodeoxycholate [extracellular] -> GSH [extracellular] + HCO3- [extracellular] + tauroursodeoxycholate [cytosol]. MAR06064, encoded by SLCO1A2 and SLCO1B3. PMID 11076394, 11076396, 14579113. Closed in the default model.
- glycoursodeoxycholate [extracellular] + GSH [cytosol] + HCO3- [cytosol] -> glycoursodeoxycholate [cytosol] + GSH [extracellular] + HCO3- [extracellular]. MAR06065, encoded by SLCO1A2 and SLCO1B3. PMID 11076394, 11076396, 14579113. Closed in the default model.
- GSH [cytosol] + HCO3- [cytosol] + sulfoglycolithocholate [extracellular] -> GSH [extracellular] + HCO3- [extracellular] + sulfoglycolithocholate [cytosol]. MAR06066, encoded by SLCO1A2 and SLCO1B3. PMID 11076394, 11076396, 14579113. Closed in the default model.
- GSH [cytosol] + HCO3- [cytosol] + sulfotaurolithocholate [extracellular] -> GSH [extracellular] + HCO3- [extracellular] + sulfotaurolithocholate [cytosol]. MAR06067, encoded by SLCO1A2 and SLCO1B3. PMID 11076394, 11076396, 14579113. Closed in the default model.
- ATP [cytosol] + H2O [cytosol] + sulfotaurolithocholate [cytosol] -> ADP [cytosol] + H+ [cytosol] + Pi [cytosol] + sulfotaurolithocholate [extracellular]. MAR06392, encoded by ABCC1. PMID 17404808.
- glutathionyl-leukotriene C4 [cytosol] + HCO3- [cytosol] + sulfotaurolithocholate [extracellular] -> glutathionyl-leukotriene C4 [extracellular] + HCO3- [extracellular] + sulfotaurolithocholate [cytosol]. MAR06089, encoded by SLCO1A2 and SLCO1B3. PMID 11076394, 11076396, 14579113. Closed in the default model.
- HCO3- [cytosol] + S-glutathionyl-2-4-dinitrobenzene [cytosol] + sulfotaurolithocholate [extracellular] -> HCO3- [extracellular] + S-glutathionyl-2-4-dinitrobenzene [extracellular] + sulfotaurolithocholate [cytosol]. MAR06090, encoded by SLCO1A2 and SLCO1B3. PMID 11076394, 11076396, 14579113. Closed in the default model.
- HCO3- [cytosol] + S-glutathionyl-ethacrynic acid [cytosol] + sulfotaurolithocholate [extracellular] -> HCO3- [extracellular] + S-glutathionyl-ethacrynic acid [extracellular] + sulfotaurolithocholate [cytosol]. MAR06091, encoded by SLCO1A2 and SLCO1B3. PMID 11076394, 11076396, 14579113. Closed in the default model.
- Na+ [extracellular] + sulfotaurolithocholate [extracellular] -> Na+ [cytosol] + sulfotaurolithocholate [cytosol]. MAR09621, encoded by SLC10A6.
- glutathionyl-leukotriene C4 [cytosol] + HCO3- [cytosol] + lithocholate [extracellular] -> glutathionyl-leukotriene C4 [extracellular] + HCO3- [extracellular] + lithocholate [cytosol]. MAR06068, encoded by SLCO1A2 and SLCO1B3. PMID 11076394, 11076396, 14579113. Closed in the default model.
- ATP [cytosol] + H2O [cytosol] + lithocholate [cytosol] -> ADP [cytosol] + H+ [cytosol] + lithocholate [extracellular] + Pi [cytosol]. Transport of Lithocholate, Active Transport (EC 6.3.2.11), encoded by ABCB11 or ABCC3 or ABCC11. PMID 19498215.
- HCO3- [cytosol] + lithocholate [extracellular] + S-glutathionyl-2-4-dinitrobenzene [cytosol] -> HCO3- [extracellular] + lithocholate [cytosol] + S-glutathionyl-2-4-dinitrobenzene [extracellular]. MAR06069, encoded by SLCO1A2 and SLCO1B3. PMID 11076394, 11076396, 14579113. Closed in the default model.
- lithocholate [cytosol] + Na+ [cytosol] -> lithocholate [extracellular] + Na+ [extracellular]. Transport of Lithocholate, Sodium Symport, encoded by SLC10A1. PMID 19498215. Closed in the default model.
- HCO3- [cytosol] + lithocholate [extracellular] + S-glutathionyl-ethacrynic acid [cytosol] -> HCO3- [extracellular] + lithocholate [cytosol] + S-glutathionyl-ethacrynic acid [extracellular]. MAR06070, encoded by SLCO1A2 and SLCO1B3. PMID 11076394, 11076396, 14579113. Closed in the default model.
- HCO3- [cytosol] + S-glutathionyl-2-4-dinitrobenzene [cytosol] + taurolithocholate [extracellular] -> HCO3- [extracellular] + S-glutathionyl-2-4-dinitrobenzene [extracellular] + taurolithocholate [cytosol]. MAR06072, encoded by SLCO1A2 and SLCO1B3. PMID 11076394, 11076396, 14579113. Closed in the default model.
- HCO3- [cytosol] + S-glutathionyl-ethacrynic acid [cytosol] + taurolithocholate [extracellular] -> HCO3- [extracellular] + S-glutathionyl-ethacrynic acid [extracellular] + taurolithocholate [cytosol]. MAR06073, encoded by SLCO1A2 and SLCO1B3. PMID 11076394, 11076396, 14579113. Closed in the default model.
- glycolithocholate [extracellular] + HCO3- [cytosol] + S-glutathionyl-2-4-dinitrobenzene [cytosol] -> glycolithocholate [cytosol] + HCO3- [extracellular] + S-glutathionyl-2-4-dinitrobenzene [extracellular]. MAR06075, encoded by SLCO1A2 and SLCO1B3. PMID 11076394, 11076396, 14579113. Closed in the default model.
- glycolithocholate [extracellular] + HCO3- [cytosol] + S-glutathionyl-ethacrynic acid [cytosol] -> glycolithocholate [cytosol] + HCO3- [extracellular] + S-glutathionyl-ethacrynic acid [extracellular]. MAR06076, encoded by SLCO1A2 and SLCO1B3. PMID 11076394, 11076396, 14579113. Closed in the default model.
- HCO3- [cytosol] + S-glutathionyl-2-4-dinitrobenzene [cytosol] + tauroursodeoxycholate [extracellular] -> HCO3- [extracellular] + S-glutathionyl-2-4-dinitrobenzene [extracellular] + tauroursodeoxycholate [cytosol]. MAR06081, encoded by SLCO1A2 and SLCO1B3. PMID 11076394, 11076396, 14579113. Closed in the default model.
- HCO3- [cytosol] + S-glutathionyl-ethacrynic acid [cytosol] + tauroursodeoxycholate [extracellular] -> HCO3- [extracellular] + S-glutathionyl-ethacrynic acid [extracellular] + tauroursodeoxycholate [cytosol]. MAR06082, encoded by SLCO1A2 and SLCO1B3. PMID 11076394, 11076396, 14579113. Closed in the default model.
- glutathionyl-leukotriene C4 [cytosol] + glycoursodeoxycholate [extracellular] + HCO3- [cytosol] -> glutathionyl-leukotriene C4 [extracellular] + glycoursodeoxycholate [cytosol] + HCO3- [extracellular]. MAR06083, encoded by SLCO1A2 and SLCO1B3. PMID 11076394, 11076396, 14579113. Closed in the default model.
- glycoursodeoxycholate [extracellular] + HCO3- [cytosol] + S-glutathionyl-ethacrynic acid [cytosol] -> glycoursodeoxycholate [cytosol] + HCO3- [extracellular] + S-glutathionyl-ethacrynic acid [extracellular]. MAR06085, encoded by SLCO1A2 and SLCO1B3. PMID 11076394, 11076396, 14579113. Closed in the default model.
- HCO3- [cytosol] + S-glutathionyl-2-4-dinitrobenzene [cytosol] + sulfoglycolithocholate [extracellular] -> HCO3- [extracellular] + S-glutathionyl-2-4-dinitrobenzene [extracellular] + sulfoglycolithocholate [cytosol]. MAR06087, encoded by SLCO1A2 and SLCO1B3. PMID 11076394, 11076396, 14579113. Closed in the default model.
- HCO3- [cytosol] + S-glutathionyl-ethacrynic acid [cytosol] + sulfoglycolithocholate [extracellular] -> HCO3- [extracellular] + S-glutathionyl-ethacrynic acid [extracellular] + sulfoglycolithocholate [cytosol]. MAR06088, encoded by SLCO1A2 and SLCO1B3. PMID 11076394, 11076396, 14579113. Closed in the default model.
- HCO3- [cytosol] + S-glutathionyl-2-4-dinitrobenzene [cytosol] + sulfochenodeoxycholate [extracellular] -> HCO3- [extracellular] + S-glutathionyl-2-4-dinitrobenzene [extracellular] + sulfochenodeoxycholate [cytosol]. MAR06093, encoded by SLCO1A2 and SLCO1B3. PMID 11076394, 11076396, 14579113. Closed in the default model.
- ATP [cytosol] + H2O [cytosol] + sulfochenodeoxycholate [cytosol] -> ADP [cytosol] + H+ [cytosol] + Pi [cytosol] + sulfochenodeoxycholate [extracellular]. Transport of Bile Acid, Sulfochenodeoxycholate, Active Transport, encoded by ABCC2 or ABCC3 or ABCG2 or ABCC4. PMID 19498215. Closed in the default model.
- 2 Na+ [extracellular] + sulfochenodeoxycholate [extracellular] -> 2 Na+ [cytosol] + sulfochenodeoxycholate [cytosol]. MAR05439, encoded by SLC10A1 or SLC10A2. PMID 11076396, 11819755, 17404808, 6384004. Closed in the default model.
- HCO3- [cytosol] + S-glutathionyl-ethacrynic acid [cytosol] + sulfochenodeoxycholate [extracellular] -> HCO3- [extracellular] + S-glutathionyl-ethacrynic acid [extracellular] + sulfochenodeoxycholate [cytosol]. MAR06094, encoded by SLCO1A2 and SLCO1B3. PMID 11076394, 11076396, 14579113. Closed in the default model.
- HCO3- [cytosol] + sulfochenodeoxycholate [extracellular] -> HCO3- [extracellular] + sulfochenodeoxycholate [cytosol]. Chenodeoxycholic acid 3-sulfate transport via bicarbonate countertransport, encoded by SLCO1B3 or SLCO1B1. PMID 19131563. Closed in the default model.
- HCO3- [cytosol] + thyroxine [extracellular] -> HCO3- [extracellular] + thyroxine [cytosol]. MAR06096, encoded by SLCO1A2 or SLCO4A1 or SLCO1B1 or SLCO1C1. Closed in the default model.
- thyroxine [cytosol] -> thyroxine [extracellular]. MAR06055, encoded by SLCO4A1 or SLCO1B1 or SLCO1C1 or SLC16A2 or SLCO3A1. PMID 12883891, 12856180, 11023036, 1554704, 18021224, 4553030, 793184, 8725559, 8781017, 12739169. Closed in the default model.
- glutathionyl-leukotriene C4 [cytosol] + HCO3- [cytosol] + thyroxine [extracellular] -> glutathionyl-leukotriene C4 [extracellular] + HCO3- [extracellular] + thyroxine [cytosol]. MAR06111, encoded by SLCO1A2 and SLCO1B3. PMID 14579113, 11076396. Closed in the default model.
- HCO3- [cytosol] + S-glutathionyl-2-4-dinitrobenzene [cytosol] + thyroxine [extracellular] -> HCO3- [extracellular] + S-glutathionyl-2-4-dinitrobenzene [extracellular] + thyroxine [cytosol]. MAR06112, encoded by SLCO1A2 and SLCO1B3. PMID 14579113, 11076396. Closed in the default model.
- HCO3- [cytosol] + S-glutathionyl-ethacrynic acid [cytosol] + thyroxine [extracellular] -> HCO3- [extracellular] + S-glutathionyl-ethacrynic acid [extracellular] + thyroxine [cytosol]. MAR06113, encoded by SLCO1A2 and SLCO1B3. PMID 14579113, 11076396. Closed in the default model.
- HCO3- [cytosol] + triiodothyronine [extracellular] -> HCO3- [extracellular] + triiodothyronine [cytosol]. MAR06098, encoded by SLCO1A2 or SLCO4A1 or SLCO1B3 or SLCO1B1 or SLCO1C1. Closed in the default model.
- triiodothyronine [cytosol] <-> triiodothyronine [extracellular]. MAR06056, encoded by SLC16A2. PMID 12883891, 12856180, 11023036, 1554704, 18021224, 4553030, 793184, 8725559, 8781017, 12739169.
- GSH [cytosol] + HCO3- [cytosol] + triiodothyronine [extracellular] -> GSH [extracellular] + HCO3- [extracellular] + triiodothyronine [cytosol]. MAR06099, encoded by SLCO1A2 and SLCO1B3. PMID 11076394, 11076396, 14579113. Closed in the default model.
- triiodothyronine [cytosol] <-> triiodothyronine [endoplasmic reticulum]. MAR06797, no gene assigned.
- glutathionyl-leukotriene C4 [cytosol] + HCO3- [cytosol] + triiodothyronine [extracellular] -> glutathionyl-leukotriene C4 [extracellular] + HCO3- [extracellular] + triiodothyronine [cytosol]. MAR06114, encoded by SLCO1A2 and SLCO1B3. PMID 14579113, 11076396. Closed in the default model.
- HCO3- [cytosol] + S-glutathionyl-2-4-dinitrobenzene [cytosol] + triiodothyronine [extracellular] -> HCO3- [extracellular] + S-glutathionyl-2-4-dinitrobenzene [extracellular] + triiodothyronine [cytosol]. MAR06115, encoded by SLCO1A2 and SLCO1B3. PMID 14579113, 11076396. Closed in the default model.
- HCO3- [cytosol] + S-glutathionyl-ethacrynic acid [cytosol] + triiodothyronine [extracellular] -> HCO3- [extracellular] + S-glutathionyl-ethacrynic acid [extracellular] + triiodothyronine [cytosol]. MAR06116, encoded by SLCO1A2 and SLCO1B3. PMID 14579113, 11076396. Closed in the default model.
- GSH [cytosol] + HCO3- [cytosol] + reverse triiodthyronine [extracellular] -> GSH [extracellular] + HCO3- [extracellular] + reverse triiodthyronine [cytosol]. MAR06100, encoded by SLCO1A2 and SLCO1B3. PMID 11076394, 11076396, 14579113. Closed in the default model.
- reverse triiodthyronine [cytosol] -> reverse triiodthyronine [extracellular]. MAR06257, encoded by SLCO4A1 or SLCO1B1 or SLCO1C1. PMID 12883891, 12856180, 11023036, 1554704, 18021224, 4553030, 793184, 8725559, 8781017, 12739169. Closed in the default model.
- glutathionyl-leukotriene C4 [cytosol] + HCO3- [cytosol] + reverse triiodthyronine [extracellular] -> glutathionyl-leukotriene C4 [extracellular] + HCO3- [extracellular] + reverse triiodthyronine [cytosol]. MAR06117, encoded by SLCO1A2 and SLCO1B3. PMID 14579113, 11076396. Closed in the default model.
- HCO3- [cytosol] + reverse triiodthyronine [extracellular] + S-glutathionyl-2-4-dinitrobenzene [cytosol] -> HCO3- [extracellular] + reverse triiodthyronine [cytosol] + S-glutathionyl-2-4-dinitrobenzene [extracellular]. MAR06118, encoded by SLCO1A2 and SLCO1B3. PMID 14579113, 11076396. Closed in the default model.
- HCO3- [cytosol] + reverse triiodthyronine [extracellular] + S-glutathionyl-ethacrynic acid [cytosol] -> HCO3- [extracellular] + reverse triiodthyronine [cytosol] + S-glutathionyl-ethacrynic acid [extracellular]. MAR06119, encoded by SLCO1A2 and SLCO1B3. PMID 14579113, 11076396. Closed in the default model.
- HCO3- [cytosol] + prostaglandin E2 [extracellular] -> HCO3- [extracellular] + prostaglandin E2 [cytosol]. MAR06101, encoded by SLCO1A2 or SLCO4A1 or SLCO2A1 or SLCO3A1. Closed in the default model.
- ATP [cytosol] + H2O [cytosol] + prostaglandin E2 [cytosol] -> ADP [cytosol] + H+ [cytosol] + Pi [cytosol] + prostaglandin E2 [extracellular]. MAR08935, encoded by ABCC4. Closed in the default model.
- GSH [cytosol] + HCO3- [cytosol] + prostaglandin E2 [extracellular] -> GSH [extracellular] + HCO3- [extracellular] + prostaglandin E2 [cytosol]. MAR06102, encoded by SLCO1A2 and SLCO1B3. PMID 11076394, 11076396, 14579113. Closed in the default model.
- prostaglandin E2 [endoplasmic reticulum] <-> prostaglandin E2 [cytosol]. Transport of Prostaglandin E2, Endoplasmatic Reticulum (EC 6.2.1.2), no gene assigned.
- glutathionyl-leukotriene C4 [cytosol] + HCO3- [cytosol] + prostaglandin E2 [extracellular] -> glutathionyl-leukotriene C4 [extracellular] + HCO3- [extracellular] + prostaglandin E2 [cytosol]. MAR06120, encoded by SLCO1A2 and SLCO1B3. PMID 14579113, 11076396. Closed in the default model.
- HCO3- [cytosol] + prostaglandin E2 [extracellular] + S-glutathionyl-2-4-dinitrobenzene [cytosol] -> HCO3- [extracellular] + prostaglandin E2 [cytosol] + S-glutathionyl-2-4-dinitrobenzene [extracellular]. MAR06121, encoded by SLCO1A2 and SLCO1B3. PMID 14579113, 11076396. Closed in the default model.
- HCO3- [cytosol] + prostaglandin E2 [extracellular] + S-glutathionyl-ethacrynic acid [cytosol] -> HCO3- [extracellular] + prostaglandin E2 [cytosol] + S-glutathionyl-ethacrynic acid [extracellular]. MAR06122, encoded by SLCO1A2 and SLCO1B3. PMID 14579113, 11076396. Closed in the default model.
- prostaglandin E2 [extracellular] -> prostaglandin E2 [cytosol]. MAR06246, encoded by SLC22A2 or SLC22A3 or SLCO2A1 or SLC22A1 or SLCO3A1. PMID 12883891, 12856180, 11023036, 1554704, 18021224, 4553030, 793184, 8725559, 8781017, 12739169.
- GSH [cytosol] + HCO3- [cytosol] + leukotriene C4 [extracellular] -> GSH [extracellular] + HCO3- [extracellular] + leukotriene C4 [cytosol]. MAR06103, encoded by SLCO1B1. PMID 11076394, 11076396, 14579113. Closed in the default model.